One subsystem of Acidithiobacillus ferrooxidans (Wenelen) (mathomics/ecosystem), a genome-scale metabolic model of Acidithiobacillus ferrooxidans: 8 reactions and 3 genes.
The model file names no subsystems; reactions are grouped by the subsystem or pathway that their identifiers have in BiGG, VMH, KEGG or MetaCyc, so a group may be only a fragment of its pathway.

- wen_Dihydroneopterin <-> wen_Glycolaldehyde + wen 6-Hydroxymethyl dihydropterin in the cytosol. wen_dihydroneopterin aldolase, encoded by brl001f_2297.
- wen_H2O + wen_NAD + wen_Glycolaldehyde -> 2 wen_h + wen_NADH + wen_Glycolate in the cytosol. wen_Glycolaldehyde dehydrogenase (EC 1.2.1.21), no gene assigned.
- wen_H2O + wen_5,10-Methenyl-THF <-> wen_h + wen_5-Formyltetrahydrofolate in the cytosol. wen_Tetrahydrofolate aminomethyltransferase (EC 2.1.2.10), no gene assigned.
- wen_H2O + wen_5,10-Methenyl-THF <-> wen_h + wen_10-Formyltetrahydrofolate in the cytosol. wen_methenyltetrahydrofolate cyclohydrolase (EC 1.5.1.15, 3.5.4.9), encoded by brl001f_419.
- wen_Orthophosphate + wen_ADP + wen_10-Formyltetrahydrofolate -> wen_ATP + wen_Formate + wen_Tetrahydrofolate in the cytosol. wen_formate-tetrahydrofolate ligase, no gene assigned.
- wen_H2O + wen_10-Formyltetrahydrofolate -> wen_h + wen_Formate + wen_Tetrahydrofolate in the cytosol. wen_formyltetrahydrofolate deformylase (EC 3.5.1.10), no gene assigned.
- wen_h + wen_NADPH + wen_5,10-Methylenetetrahydrofolate <-> wen_NADP + wen_5-Methyltetrahydrofolate in the cytosol. wen_Cobalamin-dependent homocysteine transmethylase (EC 1.5.1.20), encoded by brl001f_3005.
- wen_NAD + wen_5,10-Methylenetetrahydrofolate -> wen_NADH + wen_5,10-Methenyl-THF in the cytosol. wen_methylenetetrahydrofolate dehydrogenase (NAD+) (EC 1.5.1.15), encoded by brl001f_419.

Genes: brl001f_2297, brl001f_419, brl001f_3005

Subsystem: Folate Metabolism